# Phosphatidylcholine Biosynthesis PC(18:3(9Z,12Z,15Z)/16:0) (SMP0014508, PW015379)

Organism: Homo sapiens
Category: Metabolite Pathway / Metabolic

## Description
Phosphatidylcholines (PC) are a class of phospholipids that incorporate a phosphocholine headgroup into a diacylglycerol backbone. They are the most abundant phospholipid in eukaryotic cell membranes and has both structural and signalling roles. In eukaryotes, there exist two phosphatidylcholine biosynthesis pathways: the Kennedy pathway and the methylation pathway. The Kennedy pathway begins with the direct phosphorylation of free choline into phosphocholine followed by conversion into CDP-choline and subsequently phosphatidylcholine. It is the major synthesis route in animals. The methylation pathway involves the 3 successive methylations of phosphatidylethanolamine to form phosphatidylcholine. The first reaction of the Kennedy pathway involves the cytosol-localized enzyme choline/ethanolamine kinase catalyzing the conversion of choline into phosphocholine. Second, choline-phosphate cytidylyltransferase, localized to the endoplasmic reticulum membrane, catalyzes the conversion of phosphocholine to CDP-choline. Last, choline/ethanolaminephosphotransferase catalyzes phosphatidylcholine biosynthesis from CDP-choline. It requires either magnesium or manganese ions as cofactors. A parallel Kennedy pathway forms phosphatidylethanolamine from ethanolamine - the only difference being a different enzyme, ethanolamine-phosphate cytidylyltransferase, catalyzing the second step. Phosphatidylethanolamine is also synthesized from phosphatidylserine in the mitochondrial membrane by phosphatidylserine decarboxylase. Phosphatidylethanolamine funnels into the methylation pathway in which phosphatidylethanolamine N-methyltransferase (PEMT) then catalyzes three sequential N-methylation steps to convert phosphatidylethanolamine to phosphatidylcholine. PEMT uses S-adenosyl-L-methionine as a methyl donor.

## Reactions
1. PS(18:3(9Z,12Z,15Z)/16:0) => PE(18:3(9Z,12Z,15Z)/16:0) + Carbon dioxide; enzyme: Phosphatidylserine decarboxylase proenzyme (PISD)
2. PE(18:3(9Z,12Z,15Z)/16:0) + S-Adenosylmethionine => S-Adenosylhomocysteine + PE-NMe(18:3(9Z,12Z,15Z)/16:0); enzyme: Phosphatidylethanolamine N-methyltransferase (PEMT)
3. PE-NMe(18:3(9Z,12Z,15Z)/16:0) + S-Adenosylmethionine => S-Adenosylhomocysteine + PE-NMe2(18:3(9Z,12Z,15Z)/16:0); enzyme: Phosphatidylethanolamine N-methyltransferase (PEMT); EC 2.1.1.71
4. PE-NMe2(18:3(9Z,12Z,15Z)/16:0) + S-Adenosylmethionine => S-Adenosylhomocysteine + PC(18:3(9Z,12Z,15Z)/16:0); enzyme: Phosphatidylethanolamine N-methyltransferase (PEMT); EC 2.1.1.71
5. Ethanolamine + Adenosine triphosphate => Adenosine diphosphate + Hydrogen Ion + O-Phosphoethanolamine; enzyme: Choline kinase alpha (CHKA); EC 2.7.1.82
6. Cytidine triphosphate + O-Phosphoethanolamine => CDP-Ethanolamine + Pyrophosphate; enzyme: Ethanolamine-phosphate cytidylyltransferase (PCYT2); EC 2.7.7.14
7. CDP-Ethanolamine + DG(18:3(9Z,12Z,15Z)/16:0/0:0) => Cytidine monophosphate + PE(18:3(9Z,12Z,15Z)/16:0); enzyme: Choline/ethanolaminephosphotransferase 1 (CEPT1)
8. Choline + Adenosine triphosphate => Adenosine diphosphate + Phosphorylcholine; enzyme: Choline kinase alpha (CHKA)
9. Cytidine triphosphate + Phosphorylcholine => CDP-Choline + Pyrophosphate; enzyme: Choline-phosphate cytidylyltransferase A (PCYT1A); EC 2.7.7.15
10. DG(18:3(9Z,12Z,15Z)/16:0/0:0) + CDP-Choline => Cytidine monophosphate + PC(18:3(9Z,12Z,15Z)/16:0) + Hydrogen Ion; enzyme: Choline/ethanolaminephosphotransferase 1 (CEPT1)

## Proteins
Phosphatidylethanolamine N-methyltransferase (PEMT, Q9UBM1); Phosphatidylserine decarboxylase proenzyme (PISD, Q9UG56); Ethanolamine-phosphate cytidylyltransferase (PCYT2, Q99447); Choline/ethanolaminephosphotransferase 1 (CEPT1, Q9Y6K0); Choline kinase alpha (CHKA, P35790); Choline-phosphate cytidylyltransferase A (PCYT1A, P49585)

## Metabolites
Adenosine diphosphate; Adenosine triphosphate; CDP-Choline; CDP-Ethanolamine; Carbon dioxide; Choline; Cytidine monophosphate; Cytidine triphosphate; DG(18:3(9Z,12Z,15Z)/16:0/0:0); Ethanolamine; Hydrogen Ion; O-Phosphoethanolamine; PC(18:3(9Z,12Z,15Z)/16:0); PE(18:3(9Z,12Z,15Z)/16:0); PE-NMe(18:3(9Z,12Z,15Z)/16:0); PE-NMe2(18:3(9Z,12Z,15Z)/16:0); PS(18:3(9Z,12Z,15Z)/16:0); Phosphorylcholine; Pyrophosphate; S-Adenosylhomocysteine; S-Adenosylmethionine

## References
PMID 19915674, PMID 22791820, PMID 10893425, PMID 24387990, PMID 24387991, PMID 7918629, PMID 9083101, PMID 14702039